Model Exported from COBRA Toolbox (emilpaulitz/PCM): MetaCyc:pyrimidine deoxyribonucleotides de novo biosynthesis I
Organism: an organism or community that the file does not name
5 reactions and 4 genes.

1. ATP:dCDP phosphotransferase, EC 2.7.4.6
   Adenosine 5-triphosphate + H+, proton + dCDP <-> Adenosine 5-diphosphate + dCTP  (chloroplast)
   Genes: LOC4352460 or lcl_NC_029267.1_prot_XP_015618263.1_1817 or lcl_NC_029267.1_prot_XP_025877982.1_1818

2. ATP:dTDP phosphotransferase, EC 2.7.4.6
   Adenosine 5-triphosphate + H+, proton + dTDP <-> Adenosine 5-diphosphate + dTTP  (chloroplast)
   Genes: LOC4352460 or lcl_NC_029267.1_prot_XP_015618263.1_1817 or lcl_NC_029267.1_prot_XP_025877982.1_1818

3. ATP:dUDP phosphotransferase, EC 2.7.4.6
   Adenosine 5-triphosphate + dUDP <-> Adenosine 5-diphosphate + dUTP  (chloroplast)
   Genes: LOC4352460 or lcl_NC_029267.1_prot_XP_015618263.1_1817 or lcl_NC_029267.1_prot_XP_025877982.1_1818

4. dUTP nucleotidohydrolase, EC 3.6.1.23
   H2O, water + H+, proton + dUTP -> Diphosphate, Pyrophosphate + dUMP  (chloroplast)
   Genes: unknown gene
   Note: Evidence and GPR from Uniprot or BRENDA

5. ATP:dTMP phosphotransferase, EC 2.7.4.12, 2.7.4.9
   Adenosine 5-triphosphate + H+, proton + dTMP -> Adenosine 5-diphosphate + dTDP  (chloroplast)
   Genes: LOC4344056
   Note: Imported from aragem model, gpr from Uniprot

Genes: LOC4352460, lcl_NC_029267.1_prot_XP_015618263.1_1817, lcl_NC_029267.1_prot_XP_025877982.1_1818, LOC4344056